Tyrosine metabolism in Streptococcus sanguinis SK150
Subsystem of AGORA2 Streptococcus sanguinis SK150, a genome-scale metabolic model of Streptococcus sanguinis SK150, version 2.01. It holds 7 reactions and 19 genes.

1. 3, 4-Dihydroxyphenylethyleneglycol:NAD+ Oxidoreductase (34DHOXPEGOX), EC 1.1.1.1
   3,4-Dihydroxymandelaldehyde + H+ + NADH <-> 3,4-Dihydroxyphenylethyleneglycol + NAD+  (cytosol)
   Genes: HMPREF9383_RS09945 or WP_002896393.1 or HMPREF9383_RS08050 or HMPREF9383_RS03635 or HMPREF9383_RS01680

2. prephenate dehydrogenase (PPND), EC 1.3.1.12
   NAD+ + Prephenate -> 3-(4-hydroxyphenyl)pyruvate + CO2 + NADH  (cytosol)
   Genes: 888811.3.1019_15.peg

3. 4-Hydroxyphenylpyruvate:oxygen oxidoreductase (decarboxylating) (34HPPORdc)
   2 3-(4-hydroxyphenyl)pyruvate + O2 -> 2 4-hydroxyphenylacetate + 2 CO2  (cytosol)
   Genes: WP_002910638.1 or HMPREF9383_RS01085

4. Tyrosine Transaminase (TYRTA), EC 2.6.1.1, 2.6.1.5, 2.6.1.57, 2.6.1.9
   2-Oxoglutarate + L-tyrosine <-> 3-(4-hydroxyphenyl)pyruvate + L-glutamate  (cytosol)
   Genes: 888811.3.1039_20.peg or 888811.3.1103_21.peg or 888811.3.169_18.peg or 888811.3.776_21.peg

5. PrephenateNADP+ oxidoreductase(decarboxylating) (PPND2), EC 1.3.1.13
   NADP+ + Prephenate -> 3-(4-hydroxyphenyl)pyruvate + CO2 + NADPH  (cytosol)
   Genes: HMPREF9383_RS06040 or WP_032912425.1

6. ATP:[protein]-L-tyrosine O-phosphotransferase (receptor-type) (PTPT)
   ATP + H+ + Protein tyrosine <-> Protein Tyrosine Phosphate + ADP  (cytosol)
   Genes: HMPREF9383_RS07005 or WP_002910488.1 or WP_002908357.1 or HMPREF9383_RS10300

7. Catechol O-Methyltransferase (RE2124C), EC 2.1.1.6
   S-Adenosyl-L-methionine + Tyramine -> N-methyltyraminium + S-Adenosyl-L-homocysteine + H+  (cytosol)
   Genes: HMPREF9383_RS01455